One subsystem of Pseudomonas aeruginosa UCBPP-PA14 (sidrho/Capstone-modeling), a genome-scale metabolic model of Pseudomonas aeruginosa UCBPP-PA14: 15 reactions and 15 genes.

reaction | equation | compartment | EC | gene rule | PMID
Dihydrofolate reductase | NADP + Tetrahydrofolate <-> NADPH + H+ + Dihydrofolate | cytosol | 1.5.1.3 | folA [PA14_04580] | -
GTP cyclohydrolase I | H2O + GTP -> Formate + H+ + 7,8-Dihydroneopterin 3'-triphosphate | cytosol | 3.5.4.16 | folE1 [PA14_19630] or folE2 [PA14_42850] | -
6-pyruvoyltetrahydropterin synthase | 7,8-Dihydroneopterin 3'-triphosphate <-> H+ + Triphosphate + 6-Pyruvoyltetrahydropterin | cytosol | 4.2.3.12 | ptpS [PA14_29600] | -
Alkaline phosphatase  Dihydroneopterin | 3 H2O + 7,8-Dihydroneopterin 3'-triphosphate -> 3 Phosphate + 3 H+ + Dihydroneopterin | cytosol | 3.1.3.1 | phoA [PA14_21410] | -
DHNPA | Dihydroneopterin <-> Glycolaldehyde + 6-hydroxymethyl dihydropterin | cytosol | 4.1.2.25 | folB [PA14_07590] | -
2-amino-4-hydroxy-6-hydroxymethyldihydropteridine diphosphokinase | ATP + 6-hydroxymethyl dihydropterin <-> AMP + 2-Amino-4-hydroxy-6-hydroxymethyl-7-8-dihydropteridinediphosphate | cytosol | 2.7.6.3 | folk [PA14_07600] or folK [PA14_62570] | -
FOLD3 | ABEE + 2-Amino-4-hydroxy-6-hydroxymethyl-7-8-dihydropteridinediphosphate -> PPi + Dihydropteroate | cytosol | 2.5.1.15 | folP [PA14_62850] | -
Dihydrofolate synthase | ATP + L-Glutamate + Dihydropteroate -> ADP + Phosphate + H+ + Dihydrofolate | cytosol | 6.3.2.12, 6.3.2.17 | folC [PA14_23880] | -
4-amino-4-deoxychorismate synthase | L-Glutamine + Chorismate <-> L-Glutamate + ADC | cytosol | 2.6.1.85 | pabB [PA14_41820] | -
Tetrahydrofolate:L-glutamate gamma-ligase (ADP-forming) | ATP + L-Glutamate + Tetrahydrofolate <-> ADP + Phosphate + H+ + THF-L-glutamate | cytosol | 6.3.2.17 | folC [PA14_23880] | -
4-aminobenzoate synthase | ADC -> Pyruvate + H+ + ABEE | cytosol | 4.1.3.38 | pabC [PA14_25710] | -
5'-nucleotidase (dUMP) | H2O + dUMP -> Phosphate + H+ + Deoxyuridine | cytosol | 3.1.3.5, 3.1.3.89 | surE [PA14_17450] | -
NADPH:6,7-dihydropteridine oxidoreductase | NADPH + H+ + Dihydrobiopterin <-> NADP + Tetrahydrobiopterin | cytosol | 1.5.1.34 | - | -
phenylalanine 4-monooxygenase | O2 + L-Phenylalanine + Tetrahydrobiopterin -> L-Tyrosine + 4a-Hydroxytetrahydrobiopterin | cytosol | 1.14.16.1 | phhA [PA14_52990] | -
4a-hydroxytetrahydrobiopterin dehydratase; | 4a-Hydroxytetrahydrobiopterin <-> H2O + Dihydrobiopterin | cytosol | 4.2.1.96 | phhB [PA14_53000] | -

Subsystem: Folate biosynthesis